One subsystem of 1496.5994.PATRIC.KEGGprot.bhi (csbl/cdifficile_diet_interactions), a genome-scale metabolic model of an organism or community that the file does not name: 3 reactions and 6 genes.
The model file names no subsystems; reactions are grouped by the subsystem or pathway that their identifiers have in BiGG, VMH, KEGG or MetaCyc, so a group may be only a fragment of its pathway.
The model names genes by KEGG entries, such as pnp:IJ22_48610. These are probably homologs, not this organism's own genes.

1. 2-Hydroxy-6-oxoocta-2,4,7-trienoate formylhydrolase, EC 3.7.1.9
   2-Hydroxy-6-oxoocta-2,4,7-trienoate + H2O => Acrylate + Oxopent-4-enoate + H+  (cytosol)
   Genes: pnp:IJ22_48610

2. NIT2 (NITRILASE 2), EC 3.5.5.1
   NH3 + PACT => Benzyl cyanide + 2 H2O + H+  (cytosol)
   Genes: lrs:PX52LOC_04805 or cdf:CD630_28420

3. Acrylamidase, EC 3.5.1.4
   Acrylamide + H2O => NH3 + Acrylate  (cytosol)
   Genes: lagg:B0E33_10030 or fbt:D770_25305 or vei:Veis_0353

Genes: pnp:IJ22_48610, lrs:PX52LOC_04805, cdf:CD630_28420, lagg:B0E33_10030, fbt:D770_25305, vei:Veis_0353

Subsystem: Styrene degradation